De Novo Triacylglycerol Biosynthesis TG(20:1(11Z)/20:5(5Z,8Z,11Z,14Z,17Z)/22:5(4Z,7Z,10Z,13Z,16Z)) (SMP0076421, PW077437)

Organism: Bos taurus
Category: Metabolic

Summary
A triglyceride (TG, triacylglycerol, TAG, or triacylglyceride) is an ester derived from glycerol and three fatty acids. Triglycerides are the main constituents of body fat in humans and other animals, as well as vegetable fat. They are also present in the blood to enable the bidirectional transference of adipose fat and blood glucose from the liver, and are a major component of human skin oils (Wikipedia). De novo biosynthesis of triglycerides is also known as the phosphatidic acid pathway, and it is mainly associated with the liver and adipose tissue. All membrane-localized enzymes are coloured dark green in the image. First, dihydroxyacetone phosphate (or glycerone phosphate) from glycolysis is used by the cytosolic enzyme glycerol-3-phosphate dehydrogenase [NAD(+)] to synthesize sn-glycerol 3-phosphate. Second, the mitochondrial outer membrane enzyme glycerol-3-phosphate acyltransferase esterifies an acyl-group to the sn-1 position of sn-glycerol 3-phosphate to form 1-acyl-sn-glycerol 3-phosphate (lysophosphatidic acid or LPA). The next three steps are localized to the endoplasmic reticulum membrane. The enzyme 1-acyl-sn-glycerol-3-phosphate acyltransferase converts LPA into phosphatidic acid (1,2-diacyl-sn-glycerol 3-phosphate) by esterifying an acyl-group to the sn-2 position of the glycerol backbone. Next, magnesium-dependent phosphatidate phosphatase catalyzes the conversion of phosphatidic acid into diacylglycerol. Last, the enzyme diacylglycerol O-acyltransferase synthesizes triacylglycerol from diacylglycerol and a fatty acyl-CoA.

Proteins
Glycerol-3-phosphate dehydrogenase [NAD(+)], cytoplasmic (GPD1, Q5EA88); Dihydroxyacetone phosphate acyltransferase (GNPAT, A4IF87); Lipin 1 (LPIN1, E1BPE8); Diacylglycerol O-acyltransferase 1 (DGAT1, Q8MK44); 1-acyl-sn-glycerol-3-phosphate acyltransferase alpha (AGPAT1, Q95JH2)

Metabolites
Coenzyme A; DG(20:1(11Z)/20:5(5Z,8Z,11Z,14Z,17Z)/0:0); Dihydroxyacetone phosphate; Eicosapentaenoyl-CoA; Glycerol 3-phosphate; Gondoyl-CoA; Hydrogen Ion; LPA(20:1(11Z)/0:0); NAD; NADH; Osbondoyl-CoA; PA(20:1(11Z)/20:5(5Z,8Z,11Z,14Z,17Z)); Phosphate; TG(20:1(11Z)/20:5(5Z,8Z,11Z,14Z,17Z)/22:5(4Z,7Z,10Z,13Z,16Z)); Water

Reactions and transport
1. NADH + Dihydroxyacetone phosphate + Hydrogen Ion => NAD + Glycerol 3-phosphate; enzyme: Glycerol-3-phosphate dehydrogenase [NAD(+)], cytoplasmic (GPD1)
2. Gondoyl-CoA + Glycerol 3-phosphate => Coenzyme A + LPA(20:1(11Z)/0:0); enzyme: Dihydroxyacetone phosphate acyltransferase (GNPAT)
3. Transport: LPA(20:1(11Z)/0:0) [Mitochondrial Outer Membrane] => LPA(20:1(11Z)/0:0) [Endoplasmic Reticulum Membrane]
4. Eicosapentaenoyl-CoA + LPA(20:1(11Z)/0:0) => Coenzyme A + PA(20:1(11Z)/20:5(5Z,8Z,11Z,14Z,17Z)); enzyme: 1-acyl-sn-glycerol-3-phosphate acyltransferase alpha (AGPAT1)
5. Water + PA(20:1(11Z)/20:5(5Z,8Z,11Z,14Z,17Z)) => DG(20:1(11Z)/20:5(5Z,8Z,11Z,14Z,17Z)/0:0) + Phosphate; enzyme: Lipin 1 (LPIN1)
6. DG(20:1(11Z)/20:5(5Z,8Z,11Z,14Z,17Z)/0:0) + Osbondoyl-CoA => Coenzyme A + TG(20:1(11Z)/20:5(5Z,8Z,11Z,14Z,17Z)/22:5(4Z,7Z,10Z,13Z,16Z)); enzyme: Diacylglycerol O-acyltransferase 1 (DGAT1)

Linked pathways
Glycolysis via Dihydroxyacetone phosphate